Citrate cycle (TCA cycle) in Bartonella henselae str. Houston-1
Subsystem of 283166.5 (emmamglass/PATHGENN), a genome-scale metabolic model of Bartonella henselae str. Houston-1. It holds 13 reactions and 17 genes.
The model file names no subsystems; reactions are grouped by the subsystem or pathway that their identifiers have in BiGG, VMH, KEGG or MetaCyc, so a group may be only a fragment of its pathway.
Gene identifiers with a prefix, such as bhe:BH15770, appear to be sequence matches in KEGG and can belong to other species.

reaction | equation | compartment | EC | gene rule | PMID
rxn30643_c: Complex_II | Succinate + Q <-> Fumarate + QH2 | cytosol | 1.3.5.1 | bhe:BH15770 or bhe:BH15780 or caba:SBC2_75270 or bhe:BH15800 or bhe:BH15790 | -
rxn33856_c: Fumarate Hydratase | L-Malate <-> H2O + Fumarate | cytosol | 4.2.1.2 | bhe:BH13550 | -
rxn28991_c: Succinate Thiokinase | ATP + CoA + Succinate <-> ADP + Phosphate + Succinyl-CoA | cytosol | 6.2.1.5 | bhe:BH16550 or bhe:BH16560 | -
rxn31235_c: 2-oxoacid dehydrogenase family protein | Succinyl-CoA + Dihydrolipoamide-E <-> S-Succinyldihydrolipoamide-E + CoA | cytosol | 2.3.1.61 | bhe:BH16530 | -
rxn31243_c: 2-oxoglutarate dehydrogenase E1 component, putative / oxoglutarate decarboxylase, putative / alpha-ketoglutaric dehydrogenase, putative | 3-Carboxy-1-hydroxypropyl-ThPP + Enzyme N6-(lipoyl)lysine <-> TPP + S-Succinyldihydrolipoamide-E | cytosol | 1.2.4.2 | bhe:BH16540 | -
rxn31217_c: 2-Oxoglutarate Dehydrogenase E1 Component, Putative / Oxoglutarate Decarboxylase, Putative / Alpha-Ketoglutaric Dehydrogenase, Putative | 2-Oxoglutarate + TPP + H+ -> 3-Carboxy-1-hydroxypropyl-ThPP + CO2 | cytosol | 1.2.4.2 | bhe:BH16540 | -
rxn34245_c: Malate Dehydrogenase (Nad) | NAD + L-Malate <-> NADH + Oxaloacetate + H+ | cytosol | 1.1.1.299, 1.1.1.37 | bhe:BH16570 | -
rxn34204_c: Citrate Synthase | H2O + Acetyl-CoA + Oxaloacetate -> CoA + H+ + Citrate | cytosol | 2.3.3.1, 2.3.3.16, 2.3.3.3 | bhe:BH06380 | -
rxn33231_c: Aconitate Hydratase | Citrate <-> H2O + cis-Aconitate | cytosol | 4.2.1.3, 4.2.1.4 | hyf:DTO96_101282 or bhe:BH01160 | -
rxn34304_c: Aconitate Hydratase, Cytoplasmic, Putative / Citrate Hydro-Lyase/Aconitase, Putative | cis-Aconitate + H2O <-> Isocitrate | cytosol | 4.2.1.3 | hyf:DTO96_101282 or bhe:BH01160 | -
rxn32171_c: Isocitrate:Nadp+ Oxidoreductase | Isocitrate + NADP <-> NADPH + H+ + Oxalosuccinate | cytosol | 1.1.1.42 | btr:BT_2082 or bhe:BH10050 | -
rxn25051_c: IDH (ambiguous) | Oxalosuccinate + H+ -> CO2 + 2-Oxoglutarate | cytosol | 1.1.1.42, 4.1.1.- | btr:BT_2082 or bhe:BH10050 | -
rxn30141_c: Isocitrate dehydrogenase (NAD+) | NAD + Isocitrate -> NADH + CO2 + 2-Oxoglutarate | cytosol | 1.1.1.286, 1.1.1.41 | bez:NCTC12898_01304 | -

Genes: bhe:BH15770, bhe:BH15780, caba:SBC2_75270, bhe:BH15800, bhe:BH15790, bhe:BH13550, btr:BT_2082, bhe:BH10050, bhe:BH16530, bhe:BH16550, bhe:BH16560, hyf:DTO96_101282, bhe:BH01160, bez:NCTC12898_01304, bhe:BH16570, bhe:BH16540, bhe:BH06380